Tyrosine metabolism in Enterococcus faecium E0680
Subsystem of AGORA2 Enterococcus faecium E0680, a genome-scale metabolic model of Enterococcus faecium E0680, version 2.01. It holds 5 reactions and 8 genes.

1. 3-Hydroxy-L-Tyrosine Carboxy-Lyase, EC 4.1.1.28
   L-dopa + proton => Carbon dioxide + Dopamine  (cytosol)
   Genes: 1138886.3.2226.peg
   MetaNetX MNXR94896

2. prephenate dehydrogenase, EC 1.3.1.12
   Nicotinamide adenine dinucleotide + Prephenate => 3-(4-hydroxyphenyl)pyruvate + Carbon dioxide + Nicotinamide adenine dinucleotide - reduced  (cytosol)
   Genes: 1138886.3.614_15.peg
   MetaNetX MNXR4402

3. Tyrosine Transaminase, EC 2.6.1.1, 2.6.1.5, 2.6.1.57, 2.6.1.9
   2-Oxoglutarate + L-tyrosine <=> 3-(4-hydroxyphenyl)pyruvate + L-glutamate  (cytosol)
   Genes: 1138886.3.15_18.peg or 1138886.3.1762_21.peg or 1138886.3.269_21.peg or 1138886.3.414_21.peg or 1138886.3.80_21.peg
   KEGG R00734; MetaNetX MNXR105000

4. PrephenateNADP+ oxidoreductase(decarboxylating), EC 1.3.1.13
   Nicotinamide adenine dinucleotide phosphate + Prephenate => 3-(4-hydroxyphenyl)pyruvate + Carbon dioxide + Nicotinamide adenine dinucleotide phosphate - reduced  (cytosol)
   Genes: OGK_RS09020
   MetaNetX MNXR4403

5. L-Tyrosine Carboxy-Lyase, EC 4.1.1.25, 4.1.1.28
   proton + L-tyrosine => Carbon dioxide + Tyramine  (cytosol)
   Genes: 1138886.3.2226.peg
   KEGG R00736; MetaNetX MNXR104990

Genes: 1138886.3.2226.peg, 1138886.3.614_15.peg, OGK_RS09020, 1138886.3.15_18.peg, 1138886.3.1762_21.peg, 1138886.3.269_21.peg, 1138886.3.414_21.peg, 1138886.3.80_21.peg